Glutathione metabolism in Comamonas aquatica CJG
Subsystem of AGORA2 Comamonas aquatica CJG, a genome-scale metabolic model of Comamonas aquatica CJG, version 2.01. It holds 7 reactions and 9 genes.

reaction | equation | compartment | EC | gene rule | PMID
5GLUP5T1: (5-Glutamyl)-peptide:amino-acid 5-glutamyltransferase | L-3-Cyanoalanine + L-glutamate + H+ <-> gamma-Glutamyl-beta-cyanoalanine + H2O | cytosol | 2.3.2.2 | MA05_RS13220 or MA05_RS11675 | -
5GLUP5T2: (5-Glutamyl)-peptide:amino-acid 5-glutamyltransferase | L-3-Cyanoalanine + L-glutamate + 2 H+ -> gamma-Glutamyl-3-aminopropiononitrile + CO2 + H2O | cytosol | 2.3.2.2 | MA05_RS13220 or MA05_RS11675 | -
AMPTASECG: Alanyl Aminopeptidase (Cys-Gly) | L-cysteinylglycine + H2O -> L-cysteine + Glycine | cytosol | 3.4.11.1, 3.4.11.2, 3.4.11.23, 3.4.13.-, 3.4.13.18 | (MA05_RS07350 or MA05_RS12645) or MA05_RS10055 or MA05_RS11280 | -
GLUCYS: Gamma-Glutamylcysteine Synthetase | ATP + L-cysteine + L-glutamate -> ADP + gamma-L-Glutamyl-L-cysteine + H+ + phosphate | cytosol | 6.3.2.2 | MA05_RS07510 | -
GTHS: Glutathione Synthetase | ATP + gamma-L-Glutamyl-L-cysteine + Glycine -> ADP + Reduced glutathione + H+ + phosphate | cytosol | 6.3.2.3 | MA05_RS02695 | -
GTHP: Glutathione Peroxidase | 2 Reduced glutathione + Hydrogen peroxide -> Oxidized glutathione + 2 H2O | cytosol | 1.11.1.9 | MA05_RS01100 | -
GGTA: Gamma-glutamyltransferase | L-cysteinylglycine + L-glutamate -> Reduced glutathione + H2O | cytosol | 2.3.2.2 | MA05_RS13220 or MA05_RS11675 | -

Genes: MA05_RS13220, MA05_RS11675, MA05_RS07350, MA05_RS12645, MA05_RS10055, MA05_RS11280, MA05_RS07510, MA05_RS01100, MA05_RS02695